Nwino SBML fbc format (chaplenf/microBiome-v2.1): Fatty acid biosynthesis
Organism: an organism or community that the file does not name
38 reactions and 9 genes.
The model file names no subsystems; reactions are grouped by the subsystem or pathway that their identifiers have in BiGG, VMH, KEGG or MetaCyc, so a group may be only a fragment of its pathway.

1. Acetyl-CoA:carbon-dioxide ligase (ADP-forming) (rxn00533), EC 6.4.1.2
   ATP + Acetyl-CoA + H2CO3 <=> ADP + Phosphate + H+ + Malonyl-CoA  (cytosol)

2. malonyl-ACP:[acyl-carrier-protein] transferase (rxn05465), EC 2.3.1.39, 2.3.1.85, 2.3.1.86
   Malonyl-CoA + ACP <=> CoA + Malonyl-acyl-carrierprotein-  (cytosol)
   Genes: peg__SBML_DOT__1311

3. 3oxoacyl-acp synthase (c18:0) (rxn07576), EC 2.3.1.-, 2.3.1.179, 2.3.1.41
   hexadecanoyl-acp + Malonyl-acyl-carrierprotein- => CO2 + ACP + 3-Oxostearoyl-[acp]  (cytosol)

4. hexadecanoyl-ACP:[acyl-carrier-protein] transferase (rxn05458)
   CoA + hexadecanoyl-acp <=> Palmitoyl-CoA + ACP  (cytosol)
   Genes: peg__SBML_DOT__1311

5. acetyl-CoA:[acyl-carrier-protein] S-acetyltransferase (rxn05349), EC 2.3.1.179, 2.3.1.180, 2.3.1.38
   Acetyl-CoA + ACP <=> CoA + Acetyl-ACP  (cytosol)
   Genes: peg__SBML_DOT__1307 and peg__SBML_DOT__1406

6. Acyl-[acyl-carrier-protein]:malonyl-[acyl-carrier-protein] (rxn05347), EC 2.3.1.179, 2.3.1.180, 2.3.1.41
   H+ + Malonyl-acyl-carrierprotein- + Acetyl-ACP => CO2 + Acetoacetyl-ACP + ACP  (cytosol)
   Genes: (peg__SBML_DOT__1307 and peg__SBML_DOT__1406) or peg__SBML_DOT__30

7. (3R)-3-Hydroxybutanoyl-[acyl-carrier protein]:NADP+ oxidoreductase (rxn05339), EC 1.1.1.100, 2.3.1.85, 2.3.1.86
   NADP + (R)-3-Hydroxybutanoyl-[acyl-carrier protein] <=> NADPH + H+ + Acetoacetyl-ACP  (cytosol)
   Genes: peg__SBML_DOT__1309

8. 3oxoacyl-acp reductase (c18:0) (rxn07577), EC 1.1.1.100
   NADPH + H+ + 3-Oxostearoyl-[acp] <=> NADP + 3-Hydroxystearoyl-[acp]  (cytosol)

9. 3hydroxyacyl-acp dehydratase (c18:0) (rxn07578), EC 4.2.1.-
   3-Hydroxystearoyl-[acp] <=> H2O + (2E)-Octadecenoyl-[acp]  (cytosol)

10. rxn07579, EC 1.3.1.-, 1.3.1.9
   NADH + H+ + (2E)-Octadecenoyl-[acp] => NAD + Stearoyl-[acyl-carrier protein]  (cytosol)

11. Octanoyl-[acyl-carrier protein]:malonyl-[acyl-carrier-protein] (rxn05343), EC 2.3.1.179, 2.3.1.180, 2.3.1.41
   H+ + Octanoyl-ACP + Malonyl-acyl-carrierprotein- => CO2 + 3-oxodecanoyl-acp + ACP  (cytosol)
   Genes: (peg__SBML_DOT__1307 and peg__SBML_DOT__1406) or peg__SBML_DOT__30

12. (3R)-3-Hydroxydecanoyl-[acyl-carrier-protein]:NADP+ oxidoreductase (rxn05338), EC 1.1.1.100, 2.3.1.85, 2.3.1.86
   NADP + (R)-3-Hydroxydecanoyl-[acyl-carrier protein] <=> NADPH + H+ + 3-oxodecanoyl-acp  (cytosol)
   Genes: peg__SBML_DOT__1309

13. dodecanoyl-[acyl-carrier-protein]:malonyl-[acyl-carrier-protein] (rxn05345), EC 2.3.1.179, 2.3.1.180, 2.3.1.41
   H+ + Dodecanoyl-ACP + Malonyl-acyl-carrierprotein- => CO2 + 3-oxotetradecanoyl-acp + ACP  (cytosol)
   Genes: (peg__SBML_DOT__1307 and peg__SBML_DOT__1406) or peg__SBML_DOT__30

14. (3R)-3-Hydroxytetradecanoyl-[acyl-carrier-protein]:NADP+ (rxn05342), EC 1.1.1.100, 2.3.1.85, 2.3.1.86
   NADP + HMA <=> NADPH + H+ + 3-oxotetradecanoyl-acp  (cytosol)
   Genes: peg__SBML_DOT__1309

15. hexanoyl-[acyl-carrier protein]:malonyl-[acyl-carrier-protein] (rxn05350), EC 2.3.1.179, 2.3.1.180, 2.3.1.41
   H+ + Hexanoyl-ACP + Malonyl-acyl-carrierprotein- => CO2 + 3-oxooctanoyl-acp + ACP  (cytosol)
   Genes: (peg__SBML_DOT__1307 and peg__SBML_DOT__1406) or peg__SBML_DOT__30

16. (3R)-3-Hydroxyoctanoyl-[acyl-carrier-protein]:NADP+ oxidoreductase (rxn05341), EC 1.1.1.100, 2.3.1.85, 2.3.1.86
   NADP + (R)-3-Hydroxyoctanoyl-[acyl-carrier protein] <=> NADPH + H+ + 3-oxooctanoyl-acp  (cytosol)
   Genes: peg__SBML_DOT__1309

17. Tetradecanoyl-[acyl-carrier protein]:malonyl-[acyl-carrier-protein] (rxn05344), EC 2.3.1.179, 2.3.1.180, 2.3.1.41
   H+ + Myristoyl-ACP + Malonyl-acyl-carrierprotein- => CO2 + 3-oxohexadecanoyl-acp + ACP  (cytosol)
   Genes: (peg__SBML_DOT__1307 and peg__SBML_DOT__1406) or peg__SBML_DOT__30

18. (3R)-3-Hydroxypalmitoyl-[acyl-carrier-protein]:NADP+ oxidoreductase (rxn05336), EC 1.1.1.100, 2.3.1.85, 2.3.1.86
   NADP + R-3-hydroxypalmitoyl-acyl-carrierprotein- <=> NADPH + H+ + 3-oxohexadecanoyl-acp  (cytosol)
   Genes: peg__SBML_DOT__1309

19. Decanoyl-[acyl-carrier protein]:malonyl-[acyl-carrier-protein] (rxn05348), EC 2.3.1.179, 2.3.1.180, 2.3.1.41
   H+ + Decanoyl-ACP + Malonyl-acyl-carrierprotein- => CO2 + 3-oxododecanoyl-acp + ACP  (cytosol)
   Genes: (peg__SBML_DOT__1307 and peg__SBML_DOT__1406) or peg__SBML_DOT__30

20. (3R)-3-Hydroxydodecanoyl-[acyl-carrier-protein]:NADP+ oxidoreductase (rxn05340), EC 1.1.1.100, 2.3.1.85, 2.3.1.86
   NADP + D-3-Hydroxydodecanoyl-[acp] <=> NADPH + H+ + 3-oxododecanoyl-acp  (cytosol)
   Genes: peg__SBML_DOT__1309

21. butyryl-[acyl-carrier protein]:malonyl-[acyl-carrier-protein] (rxn05346), EC 2.3.1.179, 2.3.1.180, 2.3.1.41
   H+ + Butyryl-ACP + Malonyl-acyl-carrierprotein- => CO2 + 3-Oxohexanoyl-[acp] + ACP  (cytosol)
   Genes: (peg__SBML_DOT__1307 and peg__SBML_DOT__1406) or peg__SBML_DOT__30

22. (3R)-3-Hydroxyhexanoyl-[acyl-carrier-protein]:NADP+ oxidoreductase (rxn05337), EC 1.1.1.100, 2.3.1.85, 2.3.1.86
   NADP + D-3-Hydroxyhexanoyl-[acp] <=> NADPH + H+ + 3-Oxohexanoyl-[acp]  (cytosol)
   Genes: peg__SBML_DOT__1309

23. (3R)-3-Hydroxybutanoyl-[acyl-carrier-protein] hydro-lyase (rxn05331), EC 2.3.1.85, 2.3.1.86, 4.2.1.58
   D-3-Hydroxydodecanoyl-[acp] <=> H2O + (2E)-Dodecenoyl-[acp]  (cytosol)
   Genes: peg__SBML_DOT__2007 or peg__SBML_DOT__2041 or peg__SBML_DOT__31

24. Dodecanoyl-[acyl-carrier protein]:malonyl-CoA (rxn05324), EC 1.3.1.9, 2.3.1.86
   NADH + H+ + (2E)-Dodecenoyl-[acp] => NAD + Dodecanoyl-ACP  (cytosol)
   Genes: peg__SBML_DOT__29

25. (3R)-3-Hydroxybutanoyl-[acyl-carrier-protein] hydro-lyase (rxn05334), EC 2.3.1.85, 2.3.1.86, 4.2.1.58
   (R)-3-Hydroxyoctanoyl-[acyl-carrier protein] <=> H2O + (2E)-Octenoyl-[acp]  (cytosol)
   Genes: peg__SBML_DOT__2007 or peg__SBML_DOT__2041 or peg__SBML_DOT__31

26. Octanoyl-[acyl-carrier protein]:malonyl-CoA (rxn05325), EC 1.3.1.9, 2.3.1.86
   NADH + H+ + (2E)-Octenoyl-[acp] => NAD + Octanoyl-ACP  (cytosol)
   Genes: peg__SBML_DOT__29

27. (3R)-3-Hydroxypalmitoyl-[acyl-carrier-protein] hydro-lyase (rxn05332), EC 2.3.1.85, 2.3.1.86, 4.2.1.61
   R-3-hydroxypalmitoyl-acyl-carrierprotein- <=> H2O + (2E)-Hexadecenoyl-[acp]  (cytosol)
   Genes: peg__SBML_DOT__2007 or peg__SBML_DOT__2041 or peg__SBML_DOT__31

28. Hexadecanoyl-[acyl-carrier protein]:malonyl-CoA (rxn05328), EC 1.3.1.9, 2.3.1.86
   NADH + H+ + (2E)-Hexadecenoyl-[acp] => NAD + hexadecanoyl-acp  (cytosol)
   Genes: peg__SBML_DOT__29

29. Oleoyl-[acyl-carrier-protein] hydrolase (rxn06033), EC 2.3.1.85, 3.1.2.14
   H2O + hexadecanoyl-acp => H+ + Palmitate + ACP  (cytosol)

30. Palmitate:CoA ligase (AMP-forming) (rxn00947), EC 6.2.1.3
   ATP + CoA + H+ + Palmitate => PPi + AMP + Palmitoyl-CoA  (cytosol)

31. (3R)-3-Hydroxybutanoyl-[acyl-carrier-protein] hydro-lyase (rxn05329), EC 4.2.1.58
   (R)-3-Hydroxybutanoyl-[acyl-carrier protein] <=> H2O + But-2-enoyl-[acyl-carrier protein]  (cytosol)
   Genes: peg__SBML_DOT__2007 or peg__SBML_DOT__2041 or peg__SBML_DOT__31

32. Butyryl-[acyl-carrier protein]:malonyl-CoA (rxn05322), EC 1.3.1.9, 2.3.1.86
   NADH + H+ + But-2-enoyl-[acyl-carrier protein] => NAD + Butyryl-ACP  (cytosol)
   Genes: peg__SBML_DOT__29

33. (3R)-3-Hydroxypalmitoyl-[acyl-carrier-protein] hydro-lyase (rxn05335), EC 2.3.1.85, 2.3.1.86, 4.2.1.59
   HMA <=> H2O + (2E)-Tetradecenoyl-[acp]  (cytosol)
   Genes: peg__SBML_DOT__2007 or peg__SBML_DOT__2041 or peg__SBML_DOT__31

34. Tetradecanoyl-[acyl-carrier protein]:malonyl-CoA (rxn05323), EC 1.3.1.9, 2.3.1.86
   NADH + H+ + (2E)-Tetradecenoyl-[acp] => NAD + Myristoyl-ACP  (cytosol)
   Genes: peg__SBML_DOT__29

35. (3R)-3-Hydroxybutanoyl-[acyl-carrier-protein] hydro-lyase (rxn05333), EC 2.3.1.85, 2.3.1.86, 4.2.1.58
   (R)-3-Hydroxydecanoyl-[acyl-carrier protein] <=> H2O + (2E)-Decenoyl-[acp]  (cytosol)
   Genes: peg__SBML_DOT__2007 or peg__SBML_DOT__2041 or peg__SBML_DOT__31

36. Decanoyl-[acyl-carrier protein]:malonyl-CoA (rxn05327), EC 1.3.1.9, 2.3.1.86
   NADH + H+ + (2E)-Decenoyl-[acp] => NAD + Decanoyl-ACP  (cytosol)
   Genes: peg__SBML_DOT__29

37. (3R)-3-Hydroxybutanoyl-[acyl-carrier-protein] hydro-lyase (rxn05330), EC 2.3.1.85, 2.3.1.86, 4.2.1.58
   D-3-Hydroxyhexanoyl-[acp] <=> H2O + (2E)-Hexenoyl-[acp]  (cytosol)
   Genes: peg__SBML_DOT__2007 or peg__SBML_DOT__2041 or peg__SBML_DOT__31

38. Hexanoyl-[acyl-carrier protein]:malonyl-CoA (rxn05326), EC 1.3.1.9, 2.3.1.86
   NADH + H+ + (2E)-Hexenoyl-[acp] => NAD + Hexanoyl-ACP  (cytosol)
   Genes: peg__SBML_DOT__29

Genes: peg__SBML_DOT__1307, peg__SBML_DOT__1406, peg__SBML_DOT__30, peg__SBML_DOT__1309, peg__SBML_DOT__29, peg__SBML_DOT__1311, peg__SBML_DOT__2007, peg__SBML_DOT__2041, peg__SBML_DOT__31